Pathway: Degradation of aromatic compounds - Eucalyptus grandis (rose gum)
KEGG pathway egr01220
Organism: Eucalyptus grandis (rose gum) (Eukaryotes > Plants > Eudicots > Myrtle family)
Genes are placed on KEGG's reference pathway by orthology. The organism may not use every step.
Class: Pathway map

Microorganisms are known to be capable of degrading diverse chemical substances including man-made chemicals in the environment that are mostly aromatic compounds. This diagram illustrates combination patterns of reaction modules for biodegradation of aromatic compounds, consisting of three main types of ring dihydroxylation modules, followed by meta- or ortho-cleavage modules, together with an optional preprocessing module for converting methyl group to carboxyl group on the aromatic ring.

Reactions:
- trans-Cinnamate => 4-Coumarate. trans-Cinnamate + [Reduced NADPH---hemoprotein reductase] + Oxygen <=> 4-Coumarate + [Oxidized NADPH---hemoprotein reductase] + H2O (R02253, EC 1.14.14.91). Catalysed by trans-cinnamate 4-monooxygenase: 104422338, 104435887.
- 6-Hydroxyhexanoic acid => Adipate semialdehyde. 6-Hydroxyhexanoic acid + NADP+ <=> Adipate semialdehyde + NADPH + H+ (R05231, EC 1.1.1.2). Catalysed by alcohol dehydrogenase (NADP+): 104426431, 104426746, 104427501, 104427513, 104427523, 104433061, 104433063, 104434818, 104453991, 120295774.
- 1-Hydroxymethylnaphthalene => 1-Naphthaldehyde. 1-Hydroxymethylnaphthalene + NAD+ <=> 1-Naphthaldehyde + NADH + H+ (R06917, EC 1.1.1.1). Catalysed by S-(hydroxymethyl)glutathione dehydrogenase / alcohol dehydrogenase: 104416169, 104416186, 104424264, 104424265, 104424850, 104424851, 104424852, 104425209, 104448899.
- (2-Naphthyl)methanol => 2-Naphthaldehyde. (2-Naphthyl)methanol + NAD+ <=> 2-Naphthaldehyde + NADH + H+ (R06927, EC 1.1.1.1). Catalysed by S-(hydroxymethyl)glutathione dehydrogenase / alcohol dehydrogenase: 104416169, 104416186, 104424264, 104424265, 104424850, 104424851, 104424852, 104425209, 104448899.
- Cinnamoyl-CoA => p-Coumaroyl-CoA. Cinnamoyl-CoA + [Reduced NADPH---hemoprotein reductase] + Oxygen <=> p-Coumaroyl-CoA + [Oxidized NADPH---hemoprotein reductase] + H2O (R08815, EC 1.14.14.91). Catalysed by trans-cinnamate 4-monooxygenase: 104422338, 104435887.
